Histidine metabolism in an organism or community that the file does not name
Subsystem of Pseudomonas_E_iridis_S13_bc10_testmultiplegenomes (TheMEMOLab/SalmonMicrobialGenomeAtlas_SMGA), a genome-scale metabolic model of an organism or community that the file does not name. It holds 16 reactions and 22 genes.
The model file names no subsystems; reactions are grouped by the subsystem or pathway that their identifiers have in BiGG, VMH, KEGG or MetaCyc, so a group may be only a fragment of its pathway.

reaction | equation | compartment | EC | gene rule | PMID
R_rxn00789: 1 5 phospho D ribosyl ATP diphosphate phospho alpha D ribosyl transferase | ATP + 5-Phospho-alpha-D-ribose 1-diphosphate => H+ + Diphosphate + 1-(5-Phosphoribosyl)-ATP | cytosol | 2.4.2.17 | Pseudomonas_E_iridis_S13_bc10__testmultiplegenomes.RAST.CDS.3928 or Pseudomonas_E_iridis_S13_bc10__testmultiplegenomes.RAST.CDS.3584 | -
R_rxn02834: Phosphoribosyl ATP pyrophosphohydrolase | H2O + 1-(5-Phosphoribosyl)-ATP => 2 H+ + Diphosphate + 1-(5-Phosphoribosyl)-AMP | cytosol | 3.6.1.31 | Pseudomonas_E_iridis_S13_bc10__testmultiplegenomes.RAST.CDS.4095 | -
R_rxn02835: 1 5 phospho D ribosyl AMP 1 6 hydrolase | H2O + 1-(5-Phosphoribosyl)-AMP <=> 1-(5-Phosphoribosyl)-5-[(5-phosphoribosylamino)methylideneamino]imidazole-4-carboxamide | cytosol | 3.5.4.19 | Pseudomonas_E_iridis_S13_bc10__testmultiplegenomes.RAST.CDS.4094 | -
R_rxn03175: N 5 Phospho D ribosylformimino 5 amino 1 5 phospho D ribosyl 4 imidazolecarboxamide ketol isomerase | H+ + 1-(5-Phosphoribosyl)-5-[(5-phosphoribosylamino)methylideneamino]imidazole-4-carboxamide <=> 5-[(5-phospho-1-deoxyribulos-1-ylamino)methylideneamino]-1-(5-phosphoribosyl)imidazole-4-carboxamide | cytosol | 5.3.1.16 | Pseudomonas_E_iridis_S13_bc10__testmultiplegenomes.RAST.CDS.4156 | -
R_rxn03135: R04558 | L-Glutamine + 5-[(5-phospho-1-deoxyribulos-1-ylamino)methylideneamino]-1-(5-phosphoribosyl)imidazole-4-carboxamide => 2 H+ + L-Glutamate + D-erythro-1-(Imidazol-4-yl)glycerol 3-phosphate + 5-Amino-1-(5-Phospho-D-ribosyl)imidazole-4-carboxamide | cytosol | 2.4.2.-, 4.1.3.-, 4.3.2.10 | Pseudomonas_E_iridis_S13_bc10__testmultiplegenomes.RAST.CDS.4158 or Pseudomonas_E_iridis_S13_bc10__testmultiplegenomes.RAST.CDS.4155 | -
R_rxn02473: D erythro 1 Imidazol 4 ylglycerol 3 phosphate hydro lyase | D-erythro-1-(Imidazol-4-yl)glycerol 3-phosphate => H2O + 3-(Imidazol-4-yl)-2-oxopropyl phosphate | cytosol | 4.2.1.19 | Pseudomonas_E_iridis_S13_bc10__testmultiplegenomes.RAST.CDS.4159 | -
R_rxn02320: 5 Amino 2 oxopentanoate 2 oxoglutarate aminotransferase | 2-Oxoglutarate + L-Histidinol phosphate <=> L-Glutamate + 3-(Imidazol-4-yl)-2-oxopropyl phosphate | cytosol | 2.6.1.9 | Pseudomonas_E_iridis_S13_bc10__testmultiplegenomes.RAST.CDS.3582 and Pseudomonas_E_iridis_S13_bc10__testmultiplegenomes.RAST.CDS.419 | -
R_rxn00375: N Formyl L glutamate amidohydrolase | H2O + nforglu <=> L-Glutamate + Formate | cytosol | 3.5.1.68 | Pseudomonas_E_iridis_S13_bc10__testmultiplegenomes.RAST.CDS.4109 | -
R_rxn01642: 4 imidazolone 5 propanoate amidohydrolase | H2O + H+ + 4-Imidazolone-5-propanoate => N-Formimidoyl-L-glutamate | cytosol | 3.5.2.7 | Pseudomonas_E_iridis_S13_bc10__testmultiplegenomes.RAST.CDS.4110 | -
R_rxn01640: N Formimino L glutamate iminohydrolase | H2O + N-Formimidoyl-L-glutamate <=> Ammonium + nforglu | cytosol | 3.5.3.13 | Pseudomonas_E_iridis_S13_bc10__testmultiplegenomes.RAST.CDS.4120 | -
R_rxn02085: 4 5 Dihydro 4 oxo 5 imidazolepropanoate hydro lyase | H+ + 4-Imidazolone-5-propanoate <=> H2O + Urocanate | cytosol | 4.2.1.49 | Pseudomonas_E_iridis_S13_bc10__testmultiplegenomes.RAST.CDS.4117 | -
R_rxn02160: L Histidinol phosphate phosphohydrolase | H2O + L-Histidinol phosphate => Phosphate + L-Histidinol | cytosol | 3.1.3.15 | Pseudomonas_E_iridis_S13_bc10__testmultiplegenomes.RAST.CDS.4439 | -
R_rxn02159: L Histidinol NAD plus oxidoreductase | Nicotinamide adenine dinucleotide + L-Histidinol <=> H+ + Nicotinamide adenine dinucleotide - reduced + histl_L | cytosol | 1.1.1.23 | Pseudomonas_E_iridis_S13_bc10__testmultiplegenomes.RAST.CDS.3583 | -
R_rxn00863: L histidinal NAD plus oxidoreductase | H2O + Nicotinamide adenine dinucleotide + histl_L => 2 H+ + Nicotinamide adenine dinucleotide - reduced + L-Histidine | cytosol | 1.1.1.23 | Pseudomonas_E_iridis_S13_bc10__testmultiplegenomes.RAST.CDS.3583 | -
R_rxn00867: L histidine ammonia lyase urocanate forming | L-Histidine => Ammonium + Urocanate | cytosol | 4.3.1.3 | Pseudomonas_E_iridis_S13_bc10__testmultiplegenomes.RAST.CDS.4112 or Pseudomonas_E_iridis_S13_bc10__testmultiplegenomes.RAST.CDS.4111 | -
R_rxn02853: Imidazole acetaldehyde NAD plus oxidoreductase | H2O + Nicotinamide adenine dinucleotide + Imidazole-4-acetaldehyde => 2 H+ + Nicotinamide adenine dinucleotide - reduced + Imidazole-4-acetate | cytosol | 1.2.1.3 | Pseudomonas_E_iridis_S13_bc10__testmultiplegenomes.RAST.CDS.4892 or Pseudomonas_E_iridis_S13_bc10__testmultiplegenomes.RAST.CDS.1137 or Pseudomonas_E_iridis_S13_bc10__testmultiplegenomes.RAST.CDS.5273 or Pseudomonas_E_iridis_S13_bc10__testmultiplegenomes.RAST.CDS.4705 | -